Results_IEM_Recon3DStar (opencobra/COBRA.papers): Eicosanoid metabolism
Organism: Homo sapiens
77 reactions and 32 genes.

1. Leukotriene C4 Carboxypeptidase (_LTC4CP), EC 5.4.99.7
   H2O + Leukotriene C4 ER <=> Glycine + Leukotriene F4 cytosol  (cytosol)
   Evidence: PMID 1503811

2. Leukotriene D4 Dipeptidase (_LTD4DP), EC 1.3.3.2
   H2O + Leukotriene D4 ER <=> Glycine + Leukotriene E4 cytosol  (cytosol)
   Evidence: PMID 10344195
   Note: lanosterol -> cholesterol pathway NJ

3. Gamma-Glutamyltransferase (_GGT6), EC 2.3.2.4
   L-Glutamate + Leukotriene E4 cytosol <=> H2O + Leukotriene F4 cytosol  (cytosol)
   Evidence: PMID 2570694

4. Leukotriene C4 Synthase (_LTC4Sr), EC 1.3.3.2
   Reduced glutathione + Leukotriene A4 cytosol => Leukotriene C4 ER  (endoplasmic reticulum)
   Genes: LTC4S or MGST3 or LTC4S or MGST2
   Evidence: PMID 10344195
   Note: lanosterol -> cholesterol pathway NJ

5. Gamma-Glutamyltransferase 5 (_GGT5r)
   H2O + Leukotriene C4 ER <=> L-Glutamate + Leukotriene D4 ER  (endoplasmic reticulum)
   Genes: GGT5
   Evidence: PMID 11375437, 2867095, 9614206
   Note: REMOVES EITHER ONE OR TWO GLUTAMYL RESIDUES WITH A REACTION (WILL ONLY REPRESENT 1) IT

6. Cytochrome P450 4B1 (_P4504B1r), EC 1.14.14.1
   O2 + Arachidonic acid + H+ + NADPH => H2O + NADP+ + 12 hydroxy arachidonic acid  (endoplasmic reticulum)
   Genes: CYP2F1
   Evidence: PMID 11950794, 11996015
   Note: assumed to take place on outer membrane NJ

7. Cytochrome P450 4F12/4F2 (_P4504F121r), EC 1.14.13.15
   O2 + Arachidonic acid + H+ + NADPH => H2O + NADP+ + W-hydroxyl arachidonic acid  (endoplasmic reticulum)
   Genes: CYP4F12
   Note: NJ - by analogy/similarity to xol hydrolase reactions (NADPH w/ O2 - NADH also noted to be cofactor if needed)

8. Cytochrome P450 4F12/4F2 (_P4504F122r)
   O2 + H+ + NADPH + Leukotriene B4(1-) => H2O + NADP+ + W-hydroxyl leukotriene B4  (endoplasmic reticulum)
   Genes: CYP4F3 or CYP4F2 or CYP4F12
   Evidence: PMID 15579107
   Note: omega hydroxylation of testosterone NJ

9. Cytochrome P450 Leukotriene B4 (_P450LTB4r), EC 1.14.13.17
   1.5 O2 + NADPH + W-hydroxyl leukotriene B4 => 2 H2O + NADP+ + W-carboxy leukotriene B4  (endoplasmic reticulum)
   Evidence: PMID 15579107
   Note: debrisoquine 4-hydroxylation assumed to take place on outer membrane NJ

10. Aldehyde Dehydrogenase (NAD+) (_RE3012R), EC 5.3.3.8
   H2O + NAD+ + 20-oxo-leukotriene B4 <=> 2 H+ + NADH + W-carboxy leukotriene B4  (endoplasmic reticulum)
   Genes: ALDH3A2 or ALDH3A1
   Evidence: PMID 10407780, 7775433

11. RE3016R (_RE3016R), EC 2.3.1.16
   H2O + H+ + W-carboxy leukotriene B4 <=> 20-trihydroxy-leukotriene-B4  (endoplasmic reticulum)
   Evidence: PMID 10407780, 7775433

12. Alcohol Dehydrogenase (_RE3011R), EC 1.3.1.34
   NAD+ + W-hydroxyl leukotriene B4 <=> H+ + NADH + 20-oxo-leukotriene B4  (endoplasmic reticulum)
   Evidence: PMID 10407780, 7775433

13. RE3017R (_RE3017R)
   H2O + 20-oxo-leukotriene B4 <=> 20-dihydroxyleukotriene B4  (endoplasmic reticulum)

14. Leukotriene-B4 20-Monooxygenase (_RE3015R), EC 1.1.1.35
   O2 + H+ + NADPH + 20-dihydroxyleukotriene B4 => H2O + NADP+ + 20-trihydroxy-leukotriene-B4  (endoplasmic reticulum)
   Genes: CYP4F2 or CYP4F3 or CYP4F22
   Evidence: PMID 10407780, 7775433

15. Leukotriene-B4 20-Monooxygenase (_RE3014R), EC 4.2.1.17
   O2 + H+ + NADPH + W-hydroxyl leukotriene B4 => H2O + NADP+ + 20-dihydroxyleukotriene B4  (endoplasmic reticulum)
   Genes: CYP4F2 or CYP4F3 or CYP4F22
   Evidence: PMID 10407780, 7775433

16. Cytochrome P450 4F8 (_P4504F81r)
   O2 + Arachidonic acid + H+ + NADPH => H2O + NADP+ + 18 hydroxy arachidonic acid  (endoplasmic reticulum)
   Genes: CYP4F8
   Evidence: PMID 15579107, 3442670
   Note: omeprazole 5 methyl hydroxylation assumed to take place on outer membrane - since a xenobiotic NJ

17. Prostaglandin G/H Synthase (_PGSr), EC 3.1.1.31
   2 O2 + Arachidonic acid + H+ + NADPH => H2O + NADP+ + Prostaglandin H2  (endoplasmic reticulum)
   Genes: PTGS2 or PTGS1
   Evidence: PMID 10349511, 12831846, 2156506
   Note: SMP Net reaction same as described in Lehringer 334 NCD

18. Prostaglandin-H2 D-Isomerase [Precursor] (_PGDIr), EC 2.1.1.17
   Prostaglandin H2 <=> Prostaglandin D2  (endoplasmic reticulum)
   Genes: PTGDS or HPGDS
   Evidence: PMID 9989271
   Note: for human Catalyzes three sequential methylation of phosphatidylethanolamine (PE) by AdoMet, thus producing phosphatidylcholine (PC). [Swiss-prot] NJ

19. RE2079R (_RE2079R), EC 2.1.1.6
   Prostaglandin D2 <=> H2O + Prostaglandin J2  (endoplasmic reticulum)
   Evidence: PMID 10556560, 8891913

20. RE3421R (_RE3421R), EC 1.14.14.1
   Prostaglandin J2 <=> Delta12-Prostaglandin J2  (endoplasmic reticulum)
   Evidence: PMID 8651708
   Note: IT - fixed proton

21. RE3524R (_RE3524R), EC 1.1.1.184
   Prostaglandin D2 <=> H2O + Delta12-Prostaglandin J2  (endoplasmic reticulum)
   Evidence: PMID 1326548, 7929234

22. Prostaglandin E Synthase (_PGESr), EC 2.1.1.17
   Prostaglandin H2 <=> Prostaglandin E2  (endoplasmic reticulum)
   Genes: PTGES2 or PTGES2 or PTGES or PTGES2 or PTGES or PTGES2
   Evidence: PMID 9989271
   Note: for human Catalyzes three sequential methylation of phosphatidylethanolamine (PE) by AdoMet, thus producing phosphatidylcholine (PC). [Swiss-Prot] NJ

23. Prostaglandin I2 Synthase (_PGISr), EC 2.7.1.105
   Prostaglandin H2 <=> Prostaglandin I2  (endoplasmic reticulum)
   Genes: PTGIS

24. RE2958C (_RE2958C), EC 2.4.1.47
   H2O + Prostaglandin I2 <=> 6-oxo-prostaglandin F1alpha  (endoplasmic reticulum)
   Evidence: PMID 423891, 9125199
   Note: IT - fixed proton

25. Thromboxane-A Synthase (_TXASr)
   Prostaglandin H2 => Thromboxane A2  (endoplasmic reticulum)
   Genes: TBXAS1
   Evidence: PMID 10811962, 11161786

26. HMR_1315 (_HMR_1315)
   H2O + Thromboxane A2 <=> Thromboxane-b2  (endoplasmic reticulum)
   Evidence: PMID 16899062, 2345678, 15817498, 12719981
   Note: N-arachidonyl-glycine is one of a series of N-arachidonyl-amino acids that are derived from arachidonic acid. N-arachidonyl-glycine is produced in a wide range of tissues with greatest abundance in the spinal cord. Here we report that N-arachidonyl-glycine is a reversible and non-competitive inhibitor of glycine transport by GLYT2a, but has little effect on glycine transport by GLYT1b or gamma-amino butyric acid transport by GAT1. It has previously been reported that the activity of GLYT2a is down-regulated by protein kinase C and therefore we investigated whether the actions of N-arachidonyl-

27. RE1978C (_RE1978C), EC 1.1.1.184
   H2O + Anandamide <=> Arachidonic acid + Ethanolamine  (cytosol)
   Evidence: PMID 8819121, 8931873

28. Arachidonate 12-Lipoxygenase (_ALOX12), EC 1.13.11.31
   O2 + Arachidonic acid => 12-Hydroperoxyeicosa-5,8,10,14-tetraenoate  (cytosol)
   Genes: ALOX12
   Evidence: PMID 2217179, 2377602

29. Arachidonate 15-Lipoxygenase (_ALOX15), EC 1.13.11.33
   O2 + Arachidonic acid => 15-Hydroperoxyeicosatetraenoic acid  (cytosol)
   Genes: ALOX15B or ALOX15
   Evidence: PMID 11839751
   Note: Converts arachidonic acid to 15S-hydroperoxyeicosatetraenoic acid. Also acts on C-12 of arachidonate as well as on linoleic acid. NJ

30. RE3490C (_RE3490C), EC 1.14.13.30
   15-Hydroperoxyeicosatetraenoic acid <=> H2O + 15(S)-HEPE  (cytosol)
   Evidence: PMID 8244977, 9862787

31. Arachidonate 5-Lipoxygenase (_ALOX5), EC 1.13.11.34
   O2 + Arachidonic acid => 5HPET  (cytosol)
   Genes: ALOX5
   Evidence: PMID 2829172
   Note: cofactors + usage still not clear see version ALOX5b for ATP concomittant hydrolysis - literature notes in vitro requirement for Ca and ATP for activity in addition to Fe

32. Arachidonate 5-Lipoxygenase (_ALOX52), EC 1.13.11.34
   5HPET => H2O + Leukotriene A4 cytosol  (cytosol)
   Genes: ALOX5
   Evidence: PMID 11160764, 2829172
   Note: cofactors + usage still not clear unknown mechanism - biochemistry supported by  PMID: 2829172, 11160764

33. Leukotriene A-4 Hydrolase (_LTA4H), EC 1.14.14.1
   H2O + Leukotriene A4 cytosol => Leukotriene B4(1-)  (cytosol)
   Genes: LTA4H
   Evidence: PMID 1503811

34. Carbonyl Reductase (NADPH) (_RE3010C), EC 5.3.3.8
   NAD+ + Leukotriene B4(1-) <=> H+ + NADH + 12-oxo-leukotriene B4  (cytosol)
   Genes: CBR3 or CBR1
   Evidence: PMID 10407780, 7775433

35. RE3430C (_RE3430C), EC 1.2.1.3
   H+ + NADH + 12-oxo-leukotriene B4 <=> NAD+ + 10,11-dihydro-12-oxo-LTB4  (cytosol)
   Genes: CBR1
   Evidence: PMID 1591235

36. Carbonyl Reductase (NADPH) (_RE3432C), EC 1.4.3.6
   H+ + NADPH + 10,11-dihydro-12-oxo-LTB4 <=> NADP+ + 10,11-dihydro-leukotriene B4  (cytosol)
   Genes: CBR3 or CBR1
   Evidence: PMID 10047787, 7040832

37. RE3431C (_RE3431C), EC 1.1.1.184
   10,11-dihydro-leukotriene B4 <=> 10,11-dihydro-12-epi-leukotriene B4  (cytosol)
   Evidence: PMID 11342423, 8248161

38. Leukotriene-B4 20-Monooxygenase (_RE3434C), EC 3.2.1.31
   O2 + H+ + NADPH + 10,11-dihydro-12-epi-leukotriene B4 => H2O + NADP+ + 20-OH-10,11-dihydro-leukotriene B4  (cytosol)
   Evidence: PMID 10191290, 10690708, 11087858, 11818531

39. Leukotriene-B4 20-Monooxygenase (_RE3436C), EC 1.4.3.6
   O2 + H+ + NADPH + 20-OH-10,11-dihydro-leukotriene B4 => H2O + NADP+ + 10,11-dihydro-20-dihydroxy-LTB4  (cytosol)
   Evidence: PMID 11786541, 8521498

40. Leukotriene-B4 20-Monooxygenase (_RE3435C)
   O2 + H+ + NADPH + 10,11-dihydro-20-dihydroxy-LTB4 => H2O + NADP+ + 10,11-dihydro-20-trihydroxy-leukotriene B4  (cytosol)
   Evidence: PMID 11786541, 8521498

41. RE3437C (_RE3437C), EC 1.4.3.6
   10,11-dihydro-20-trihydroxy-leukotriene B4 <=> H2O + H+ + 20-COOH-10,11-dihydro-LTB4  (cytosol)
   Evidence: PMID 11786541, 8521498

42. Carbonyl Reductase (NADPH) (_RE3597C), EC 1.11.1.9
   H+ + NADPH + W-carboxy leukotriene B4 <=> NADP+ + 20-COOH-10,11-dihydro-LTB4  (cytosol)
   Genes: CBR3 or CBR1
   Evidence: PMID 10224163, 2377602, 3942774, 9837935

43. Prostaglandin G/H Synthase (_PGS), EC 5.3.99.4
   2 O2 + H+ + NADPH + Arachidonic acid => H2O + NADP+ + Prostaglandin H2  (cytosol)
   Genes: PTGS2 or PTGS1
   Evidence: PMID 2120373, 2491846

44. Prostaglandin-H2 D-Isomerase [Precursor] (_PGDI), EC 2.7.7.14
   Prostaglandin H2 <=> Prostaglandin D2  (cytosol)
   Genes: PTGDS or HPGDS
   Evidence: PMID 15182361, 6380540

45. RE3422C (_RE3422C), EC 3.1.4.4
   Prostaglandin D2 <=> H2O + 15-deoxy-PGD2  (cytosol)
   Evidence: PMID 11182251

46. (5Z, 13E)- (15S)-9Alpha, 11Alpha, 15-Trihydroxyprosta-5, 13-Dienoate:NADP+ 11-Oxidoreductase (_HMR_1329)
   H+ + NADPH + Prostaglandin D2 <=> NADP+ + Prostaglandin F2alpha  (cytosol)
   Genes: AKR1C3
   Note: Added during debugging the metabolomic data sets, to enable their uptake by kidney only, and not other organs.

47. Prostaglandin-F Synthase (_RE2799C)
   NADP+ + Prostaglandin F2alpha <=> H+ + NADPH + Prostaglandin H2  (cytosol)
   Evidence: PMID 7930586

48. Thromboxane-A Synthase (_RE1077C), EC 3.2.1.1
   Prostaglandin H2 <=> 2 H+ + Malonic dialdehyde + 12S-HHT  (cytosol)
   Evidence: PMID 385176, 8528071, 890964
   Note: IT - corrected h[r]

49. Formation of 15-Keto-Prostaglandin F2A (_15KPROSTGF2c)
   NAD+ + Prostaglandin F2alpha <=> H+ + NADH + 15-Keto-Prostaglandin F2A  (cytosol)
   Genes: HPGD

50. RE2078M (_RE2078M), EC 4.1.1.28
   Prostaglandin E2 <=> H2O + Prostaglandin A2  (mitochondrion)
   Evidence: PMID 10556560, 8891913

51. Carbonyl Reductase (NADPH) (_RE3010X), EC 2.3.1.16
   NAD+ + Leukotriene B4(1-) <=> H+ + NADH + 12-oxo-leukotriene B4  (peroxisome)
   Genes: DHRS4
   Evidence: PMID 10407780, 7775433

52. RE3430X (_RE3430X), EC 1.5.1.29
   H+ + NADH + 12-oxo-leukotriene B4 <=> NAD+ + 10,11-dihydro-12-oxo-LTB4  (peroxisome)
   Evidence: PMID 10620517

53. Carbonyl Reductase (NADPH) (_RE3432X), EC 3.2.1.31
   H+ + NADPH + 10,11-dihydro-12-oxo-LTB4 <=> NADP+ + 10,11-dihydro-12-epi-leukotriene B4  (peroxisome)
   Genes: DHRS4
   Evidence: PMID 10191290, 10690708, 11087858, 11818531

54. RE3423C (_RE3423C), EC 1.2.1.3
   Delta12-Prostaglandin J2 <=> H2O + 15-deoxy-prostaglandin J2  (cytosol)
   Evidence: PMID 1591235

55. RE2080C (_RE2080C)
   Prostaglandin J2 <=> H2O + 15-deoxy-prostaglandin J2  (cytosol)
   Evidence: PMID 10556560, 8891913

56. Arachidonate 5-Lipoxygenase (_RE3485C), EC 1.1.1.184
   O2 + Timnodonic acid C20:5, n-3 => 5-hydroperoxy-EPA  (cytosol)
   Evidence: PMID 8244977, 9862787

57. RE3486C (_RE3486C), EC 1.1.1.184
   5-hydroperoxy-EPA <=> H2O + Leukotriene A5  (cytosol)
   Evidence: PMID 8244977, 9862787

58. Leukotriene-A4 Hydrolase (_RE3491C), EC 1.14.13.30
   H2O + Leukotriene A5 <=> Leukotriene B5  (cytosol)
   Evidence: PMID 8244977, 9862787

59. RE3493C (_RE3493C), EC 2.3.1.16
   2 H+ + 5-hydroperoxy-EPA <=> H2O + 5-HEPE; 5-hydroxyeicosapentaenoate  (cytosol)
   Evidence: PMID 8244977, 9862787

60. Prostaglandin-Endoperoxide Synthase (_RE3488C), EC 1.14.13.30
   O2 + Timnodonic acid C20:5, n-3 => 15(R)-hydroperoxy-EPE  (cytosol)
   Evidence: PMID 8244977, 9862787

61. Prostaglandin-E Synthase (_RE3496C), EC 1.1.1.184
   PGH3 <=> Prostaglandin E3  (cytosol)
   Evidence: PMID 1326548, 7929234

62. RE3566C (_RE3566C), EC 3.3.2.6
   Prostaglandin A2 <=> Prostaglandin-c2  (cytosol)
   Evidence: PMID 6096400, 6330066
   Note: IT - fixed proton

63. Prostaglandin-A1 Delta-Isomerase (_RE3567C), EC 1.3.3.6
   Prostaglandin-c2 <=> Prostaglandin-b2  (cytosol)
   Evidence: PMID 6330066

64. RE2069C (_RE2069C)
   Prostaglandin E2 <=> H2O + Prostaglandin-b2  (cytosol)
   Evidence: PMID 10556560, 8891914

65. RE3568C (_RE3568C), EC 5.3.99.3
   Prostaglandin E1 <=> H2O + Prostaglandin A1(1-)  (cytosol)
   Evidence: PMID 12234478
   Note: IT - fixed proton

66. RE3556C (_RE3556C), EC 1.14.99.1
   Prostaglandin A1(1-) <=> Prostaglandin C1(1-)  (cytosol)
   Evidence: PMID 11034610

67. Prostaglandin-A1 Delta-Isomerase (_RE3565C), EC 3.1.2.2
   Prostaglandin C1(1-) <=> Prostaglandin-b1  (cytosol)
   Evidence: PMID 11034610
   Note: IT - fixed proton

68. Carbonyl Reductase (NADPH) (_RE3597X), EC 3.3.2.6
   H+ + NADPH + W-carboxy leukotriene B4 <=> NADP+ + 20-COOH-10,11-dihydro-LTB4  (peroxisome)
   Genes: DHRS4
   Evidence: PMID 9755286

69. Formation of Thromboxane B2 (_TXB2c)
   H2O + Thromboxane A2 <=> Thromboxane B2 cytosol  (cytosol)
   Note: no evidence for such reaction,diffusion is assumed.

70. NAD Dependent 11-Hydroxythromboxane B2 Dehydrogenase (_RE3477C1), EC 3.5.1.25
   NAD+ + Thromboxane B2 cytosol => H+ + NADH + 11-dehydrothromboxane B2  (cytosol)
   Evidence: PMID 10747980, 11042166, 12061784, 12512857, 15560372, 15620693, 9405606
   Note: acetylglucosamine phosphate deacetylase; acetylaminodeoxyglucosephosphate acetylhydrolase; 2-acetamido-2-deoxy-D-glucose-6-phosphate amidohydrolase

71. HMR_1317 (_HMR_1317)
   H+ + NADH + 11-dehydrothromboxane B2 <=> NAD+ + Thromboxane-b2  (cytosol)
   Note: Added during debugging the metabolomic data sets, to enable their uptake by kidney only, and not other organs.

72. Prostaglandin-Endoperoxide Synthase (_HMR_1305)
   2 O2 + Arachidonic acid => Prostaglandin-g2  (endoplasmic reticulum)
   Genes: PTGS2 or PTGS1
   Evidence: PMID 17055076, 23966945
   Note: The distribution of glyoxylate cycle enzymes between peroxisomal matrix and cytosol implies that within one cycle the peroxisomal membrane has to be crossed by various metabolites (Fig. 4). The mechanisms how such small organic metabolites are transported across the peroxisomal membrane are still a matter of debate. Early investigations indicated that yeast peroxisomes contain channels [70], [71] and [72] and allow free diffusion of metabolites. This is in accordance with experimental results from plants [73] or more recently from mammals [74] suggesting porin-like proteins in the peroxisomal 

73. Prostaglandin-Endoperoxide Synthase (_HMR_1307)
   2 H+ + Prostaglandin-g2 => H2O + Prostaglandin H2  (endoplasmic reticulum)
   Genes: PTGS2 or PTGS1
   Note: Added during debugging the metabolomic data sets, to enable their uptake by kidney only, and not other organs.

74. HMR_1318 (_HMR_1318)
   6-oxo-prostaglandin F1alpha <=> H2O + Prostaglandin I2  (cytosol)
   Evidence: PMID 20649585, 12719981
   Note: Added during debugging the metabolomic data sets, to enable their uptake by kidney only, and not other organs.

75. HMR_1321 (_HMR_1321)
   H2O + Prostaglandin A2 <=> Prostaglandin E2  (cytosol)
   Genes: RPP14 or SCARF2
   Note: Added during debugging the metabolomic data sets, to enable their uptake by kidney only, and not other organs.

76. Carbonyl Reductase [NADPH] 1 (_CBR2), EC 1.1.1.197
   H+ + NADPH + Prostaglandin E2 => NADP+ + Prostaglandin F2alpha  (cytosol)
   Genes: CBR1
   Evidence: PMID 8740524, 9740676
   Note: multiple EC EC 1.1.1.189 EC 1.1.1.197 NJ

77. HMR_1373 (_HMR_1373)
   Delta12-Prostaglandin J2 <=> Prostaglandin J2  (cytosol)
   Note: Added during debugging the metabolomic data sets, to enable their uptake by kidney only, and not other organs.